Tryptophan metabolism in Caldilinea aerophila (strain DSM 14535 / JCM 11387 / NBRC 104270 / STL-6-O1)
Subsystem of Path2Models BMID000000141907, a genome-scale metabolic model of Caldilinea aerophila (strain DSM 14535 / JCM 11387 / NBRC 104270 / STL-6-O1). It holds 10 reactions and 10 genes.
The model assigns no subsystems; reactions are grouped by the KEGG pathway of their KEGG reaction, so a group may be only a fragment of its pathway. Arrows are two-way because the pipeline did not curate directions.

reaction | equation | compartment | EC | gene rule | PMID
MNXR2899_i: (S)-3-Hydroxybutanoyl-CoA:NAD+ oxidoreductase | H(+) + NADH(2-) + acetoacetyl-CoA(4-) ⇌ (S)-3-hydroxybutanoyl-CoA(4-) + NAD(+) | intracellular | 1.1.1.157, 1.1.1.211, 1.1.1.35 | CLDAP_10720 | -
MNXR1863_i: (S)-3-Hydroxybutanoyl-CoA hydro-lyase | H2O + crotonoyl-CoA(4-) ⇌ (S)-3-hydroxybutanoyl-CoA(4-) | intracellular | 4.2.1.-, 4.2.1.116, 4.2.1.17, 4.2.1.55 | CLDAP_07100 | -
MNXR341_i: Acetyl-CoA:acetyl-CoA C-acetyltransferase | CoA + acetoacetyl-CoA(4-) ⇌ 2 acetyl-CoA(4-) | intracellular | 2.3.1.16, 2.3.1.9 | CLDAP_24690 or CLDAP_27990 or CLDAP_39530 | -
MNXR3106_i: 3-(indol-3-yl)pyruvate carboxy-lyase [(2-indol-3-yl)acetaldehyde-forming] | H(+) + 3-(indol-3-yl)pyruvate ⇌ CO(2) + indole-3-acetaldehyde | intracellular | 4.1.1.43, 4.1.1.74 | CLDAP_36720 | -
MNXR3184_i: L-Kynurenine hydrolase | H2O + L-kynurenine zwitterion ⇌ H(+) + anthranilate + L-alanine zwitterion | intracellular | 3.7.1.3 | CLDAP_05900 | -
MNXR3226_i: Formylkynurenine hydrolase | H(+) + N-formylanthranilate + L-alanine zwitterion ⇌ N-formyl-L-kynurenine zwitterion + H2O | intracellular | 3.7.1.3 | CLDAP_05900 | -
MNXR2978_i: 3-Hydroxy-L-kynurenine hydrolase | H2O + 3-hydroxy-L-kynurenine zwitterion ⇌ H(+) + L-alanine zwitterion + 3-hydroxyanthranilate | intracellular | 3.7.1.3 | CLDAP_05900 | -
MNXR46091_i: R02670 | 2 H(+) + 2 hydrogen peroxide + 2 superoxide + Cinnavalininate ⇌ 2 3-hydroxyanthranilate + 4 dioxygen | intracellular | 1.11.1.21, 1.11.1.6 | CLDAP_32520 | -
MNXR5136_i: L-tryptophan indole-lyase (deaminating; pyruvate-forming) | H2O + L-tryptophan zwitterion ⇌ NH4(+) + pyruvate + indole | intracellular | 4.1.99.1 | CLDAP_10980 | -
MNXR55042_i: Indole-3-acetamide amidohydrolase | H2O + indole-3-acetamide ⇌ NH4(+) + indole-3-acetate | intracellular | 3.5.1.4 | CLDAP_08410 | -